# Microbial metabolism in diverse environments - Ruditapes philippinarum (Manila clam)
KEGG pathway rphi01120
Organism: Ruditapes philippinarum (Manila clam) (Eukaryotes > Animals > other Protostomes > Mollusks)
Genes are placed on KEGG's reference pathway by orthology. The organism may not use every step.
Class: Pathway map

Pentose phosphate pathway (Pentose phosphate cycle) (module M00004, complete in this genome):
(1) beta-D-Glucose 6-phosphate <=> D-Glucono-1,5-lactone 6-phosphate. beta-D-Glucose 6-phosphate + NADP+ <=> D-Glucono-1,5-lactone 6-phosphate + NADPH + H+ (R02736, EC 1.1.1.363, 1.1.1.49). Catalysed by glucose-6-phosphate 1-dehydrogenase: 132719941, 132732954. Alternatively: beta-D-Glucose 6-phosphate + NAD+ <=> D-Glucono-1,5-lactone 6-phosphate + NADH + H+ (R10907, EC 1.1.1.363). Catalysed by glucose-6-phosphate 1-dehydrogenase: 132719941, 132732954.
(2) D-Glucono-1,5-lactone 6-phosphate <=> 6-Phospho-D-gluconate. D-Glucono-1,5-lactone 6-phosphate + H2O <=> 6-Phospho-D-gluconate (R02035, EC 3.1.1.31). Catalysed by 6-phosphogluconolactonase: 132746117.
(3) 6-Phospho-D-gluconate <=> D-Ribulose 5-phosphate. 6-Phospho-D-gluconate + NADP+ <=> D-Ribulose 5-phosphate + CO2 + NADPH + H+ (R01528, EC 1.1.1.44). Catalysed by 6-phosphogluconate dehydrogenase: 132753910. Alternatively: 6-Phospho-D-gluconate + NAD+ <=> D-Ribulose 5-phosphate + CO2 + NADH + H+ (R10221, EC 1.1.1.343). Catalysed by 6-phosphogluconate dehydrogenase: 132753910.
(4) D-Ribulose 5-phosphate <=> D-Xylulose 5-phosphate (R01529, EC 5.1.3.1). Catalysed by ribulose-phosphate 3-epimerase: 132751459.
(5) From the product of step 3: D-Ribulose 5-phosphate <=> D-Ribose 5-phosphate. D-Ribose 5-phosphate <=> D-Ribulose 5-phosphate (R01056, EC 5.3.1.6). Catalysed by ribose 5-phosphate isomerase A: 132737382, 132751195.
(6) D-Ribose 5-phosphate + D-Xylulose 5-phosphate <=> Sedoheptulose 7-phosphate + D-Glyceraldehyde 3-phosphate. Sedoheptulose 7-phosphate + D-Glyceraldehyde 3-phosphate <=> D-Ribose 5-phosphate + D-Xylulose 5-phosphate (R01641, EC 2.2.1.1). Catalysed by transketolase: 132719470, 132724395, 132747941.
(7) Sedoheptulose 7-phosphate + D-Glyceraldehyde 3-phosphate <=> D-Erythrose 4-phosphate + D-Fructose 6-phosphate (R08575, EC 2.2.1.2). Catalysed by transaldolase: 132743588.
(8) D-Erythrose 4-phosphate + D-Xylulose 5-phosphate <=> D-Fructose 6-phosphate + D-Glyceraldehyde 3-phosphate. D-Fructose 6-phosphate + D-Glyceraldehyde 3-phosphate <=> D-Erythrose 4-phosphate + D-Xylulose 5-phosphate (R01067, EC 2.2.1.1). Catalysed by transketolase: 132719470, 132724395, 132747941.
(9) D-Fructose 6-phosphate <=> alpha-D-Glucose 6-phosphate. alpha-D-Glucose 6-phosphate <=> D-Fructose 6-phosphate (R13199, EC 5.3.1.9). Catalysed by glucose-6-phosphate isomerase: 132750950.
(10) alpha-D-Glucose 6-phosphate <=> beta-D-Glucose 6-phosphate (R02739, EC 5.1.3.15, 5.3.1.9). Catalysed by glucose-6-phosphate 1-epimerase: 132717369; glucose-6-phosphate isomerase: 132750950.

Reductive pentose phosphate cycle (Calvin cycle) (module M00165, partly present):
(1) CO2 + D-Ribulose 1,5-bisphosphate <=> 3-Phospho-D-glycerate. Reaction R00024. No gene is listed for this step.
(2) 3-Phospho-D-glycerate <=> 3-Phospho-D-glyceroyl phosphate. ATP + 3-Phospho-D-glycerate <=> ADP + 3-Phospho-D-glyceroyl phosphate (R01512, EC 2.7.2.3). Catalysed by phosphoglycerate kinase: 132727188, 132746042.
(3) 3-Phospho-D-glyceroyl phosphate <=> D-Glyceraldehyde 3-phosphate. D-Glyceraldehyde 3-phosphate + Orthophosphate + NAD+ <=> 3-Phospho-D-glyceroyl phosphate + NADH + H+ (R01061, EC 1.2.1.12). Catalysed by glyceraldehyde 3-phosphate dehydrogenase (phosphorylating): 132733327.
(4) D-Glyceraldehyde 3-phosphate <=> Glycerone phosphate (R01015, EC 5.3.1.1). Catalysed by triosephosphate isomerase (TIM): 132713143.
(5) D-Glyceraldehyde 3-phosphate + Glycerone phosphate <=> D-Fructose 1,6-bisphosphate. D-Fructose 1,6-bisphosphate <=> Glycerone phosphate + D-Glyceraldehyde 3-phosphate (R01068, EC 4.1.2.13). Catalysed by fructose-bisphosphate aldolase, class I: 132720082, 132727738, 132727740, 132733342.
(6) D-Fructose 1,6-bisphosphate <=> D-Fructose 6-phosphate. D-Fructose 1,6-bisphosphate + H2O <=> D-Fructose 6-phosphate + Orthophosphate (R00762, EC 3.1.3.11). Catalysed by fructose-1,6-bisphosphatase I: 132741306.
(7) D-Fructose 6-phosphate + D-Glyceraldehyde 3-phosphate <=> D-Erythrose 4-phosphate + D-Xylulose 5-phosphate. Reaction R01067 (132719470, 132724395, 132747941), as in step 8 of module M00004.
(8) D-Erythrose 4-phosphate + Glycerone phosphate <=> Sedoheptulose 1,7-bisphosphate. Sedoheptulose 1,7-bisphosphate <=> Glycerone phosphate + D-Erythrose 4-phosphate (R01829, EC 4.1.2.13). Catalysed by fructose-bisphosphate aldolase, class I: 132720082, 132727738, 132727740, 132733342.
(9) From the product of step 7: D-Erythrose 4-phosphate + D-Fructose 6-phosphate <=> Sedoheptulose 7-phosphate + D-Glyceraldehyde 3-phosphate. Reaction R08575 (132743588), as in step 7 of module M00004.
(10) From the product of step 8: Sedoheptulose 1,7-bisphosphate <=> Sedoheptulose 7-phosphate. Reaction R01845. No gene is listed for this step.
(11) Sedoheptulose 7-phosphate + D-Glyceraldehyde 3-phosphate <=> D-Ribose 5-phosphate + D-Xylulose 5-phosphate. Reaction R01641 (132719470, 132724395, 132747941), as in step 6 of module M00004.
(12) D-Ribose 5-phosphate <=> D-Ribulose 5-phosphate. Reaction R01056 (132737382, 132751195), as in step 5 of module M00004.
(13) From the product of step 11: D-Xylulose 5-phosphate <=> D-Ribulose 5-phosphate. Reaction R01529 (132751459), as in step 4 of module M00004.
(14) D-Ribulose 5-phosphate <=> D-Ribulose 1,5-bisphosphate. Reaction R01523. No gene is listed for this step.

Further reactions:
  Acetyl-CoA <=> Malonyl-CoA. ATP + Acetyl-CoA + HCO3- <=> ADP + Orthophosphate + Malonyl-CoA (R00742, EC 6.4.1.2). Catalysed by acetyl-CoA carboxylase / biotin carboxylase 1: 132754700.
  3-Hydroxypropionyl-CoA <=> Propenoyl-CoA. 3-Hydroxypropionyl-CoA <=> Propenoyl-CoA + H2O (R03045, EC 4.2.1.17). Catalysed by enoyl-CoA hydratase: 132719617; enoyl-CoA hydratase / 3-hydroxyacyl-CoA dehydrogenase / 3,2-trans-enoyl-CoA isomerase: 132751977; enoyl-CoA hydratase / long-chain 3-hydroxyacyl-CoA dehydrogenase: 132717855.
  Propanoyl-CoA <=> (S)-Methylmalonyl-CoA. ATP + Propanoyl-CoA + HCO3- <=> ADP + Orthophosphate + (S)-Methylmalonyl-CoA (R01859, EC 6.4.1.3). Catalysed by propionyl-CoA carboxylase alpha subunit: 132731903; propionyl-CoA carboxylase beta subunit: 132758700.
  (S)-Methylmalonyl-CoA <=> (R)-Methylmalonyl-CoA. (R)-Methylmalonyl-CoA <=> (S)-Methylmalonyl-CoA (R02765, EC 5.1.99.1). Catalysed by methylmalonyl-CoA/ethylmalonyl-CoA epimerase: 132717228.
  (R)-Methylmalonyl-CoA <=> Succinyl-CoA (R00833, EC 5.4.99.2). Catalysed by methylmalonyl-CoA mutase: 132737523.
  Succinate <=> Fumarate. Quinone + Succinate <=> Hydroquinone + Fumarate (R02164, EC 1.3.5.1). Catalysed by succinate dehydrogenase (ubiquinone) flavoprotein subunit: 132745204; succinate dehydrogenase (ubiquinone) iron-sulfur subunit: 132726552; succinate dehydrogenase (ubiquinone) cytochrome b560 subunit: 132726675, 132727485; succinate dehydrogenase (ubiquinone) membrane anchor subunit: 132755485.
  Fumarate <=> (S)-Malate. (S)-Malate <=> Fumarate + H2O (R01082, EC 4.2.1.2). Catalysed by fumarate hydratase, class I: 132732123, 132757729; fumarate hydratase, class II: 132714254, 132717557.
  Crotonoyl-CoA <=> (S)-3-Hydroxybutanoyl-CoA. (S)-3-Hydroxybutanoyl-CoA <=> Crotonoyl-CoA + H2O (R03026, EC 4.2.1.17). Catalysed by enoyl-CoA hydratase: 132719617; enoyl-CoA hydratase / 3-hydroxyacyl-CoA dehydrogenase / 3,2-trans-enoyl-CoA isomerase: 132751977; enoyl-CoA hydratase / long-chain 3-hydroxyacyl-CoA dehydrogenase: 132717855.
  (S)-3-Hydroxybutanoyl-CoA <=> Acetoacetyl-CoA. (S)-3-Hydroxybutanoyl-CoA + NAD+ <=> Acetoacetyl-CoA + NADH + H+ (R01975, EC 1.1.1.35). Catalysed by 3-hydroxyacyl-CoA dehydrogenase: 132747108; enoyl-CoA hydratase / 3-hydroxyacyl-CoA dehydrogenase / 3,2-trans-enoyl-CoA isomerase: 132751977.
  Acetoacetyl-CoA <=> Acetyl-CoA. 2 Acetyl-CoA <=> CoA + Acetoacetyl-CoA (R00238, EC 2.3.1.9). Catalysed by acetyl-CoA C-acetyltransferase: 132719071, 132756593.
  Pyruvate <=> Oxaloacetate. ATP + Pyruvate + HCO3- <=> ADP + Orthophosphate + Oxaloacetate (R00344, EC 6.4.1.1). Catalysed by pyruvate carboxylase: 132760636.
  Oxaloacetate <=> (S)-Malate. (S)-Malate + NAD+ <=> Oxaloacetate + NADH + H+ (R00342, EC 1.1.1.37). Catalysed by malate dehydrogenase: 132713368, 132743616; malate dehydrogenase: 132749638.
  2-Oxoglutarate <=> Isocitrate. Isocitrate + NADP+ <=> 2-Oxoglutarate + CO2 + NADPH + H+ (R00267, EC 1.1.1.42). Catalysed by isocitrate dehydrogenase: 132722469, 132734268.
  Isocitrate <=> cis-Aconitate. Isocitrate <=> cis-Aconitate + H2O (R01900, EC 4.2.1.3). Catalysed by aconitate hydratase: 132717565, 132753901.
  cis-Aconitate <=> Citrate. Citrate <=> cis-Aconitate + H2O (R01325, EC 4.2.1.3). Catalysed by aconitate hydratase: 132717565, 132753901.
  Citrate <=> Acetyl-CoA. ATP + Citrate + CoA <=> ADP + Orthophosphate + Acetyl-CoA + Oxaloacetate (R00352, EC 2.3.3.8). Catalysed by ATP citrate (pro-S)-lyase: 132740487.
  (2S)-Ethylmalonyl-CoA <=> (2R)-Ethylmalonyl-CoA (R09979, EC 5.1.99.1). Catalysed by methylmalonyl-CoA/ethylmalonyl-CoA epimerase: 132717228.
  Oxaloacetate + Acetyl-CoA <=> Citrate. Citrate + CoA <=> Acetyl-CoA + H2O + Oxaloacetate (R00351, EC 2.3.3.1). Catalysed by citrate synthase: 132723094.
  Isocitrate <=> Oxalosuccinate. Isocitrate + NADP+ <=> Oxalosuccinate + NADPH + H+ (R01899, EC 1.1.1.42). Catalysed by isocitrate dehydrogenase: 132722469, 132734268.
  Oxalosuccinate <=> 2-Oxoglutarate. Oxalosuccinate <=> 2-Oxoglutarate + CO2 (R00268, EC 1.1.1.42). Catalysed by isocitrate dehydrogenase: 132722469, 132734268.
  2-Oxoglutarate <=> L-Glutamate. L-Glutamate + NADP+ + H2O <=> 2-Oxoglutarate + Ammonia + NADPH + H+ (R00248, EC 1.4.1.3). Catalysed by glutamate dehydrogenase (NAD(P)+): 132719169.
  Glutaryl-CoA <=> Crotonoyl-CoA. Glutaryl-CoA + Electron-transferring flavoprotein <=> Crotonoyl-CoA + Reduced electron-transferring flavoprotein + CO2 (R02488, EC 1.3.8.6). Catalysed by glutaryl-CoA dehydrogenase: 132729945.
  L-2-Aminoadipate <=> 2-Oxoadipate. L-2-Aminoadipate + 2-Oxoglutarate <=> 2-Oxoadipate + L-Glutamate (R01939, EC 2.6.1.39). Catalysed by kynurenine/2-aminoadipate aminotransferase: 132725162, 132733425, 132735946.
  Glycine <=> L-Serine. 5,10-Methylenetetrahydrofolate + Glycine + H2O <=> Tetrahydrofolate + L-Serine (R00945, EC 2.1.2.1). Catalysed by glycine hydroxymethyltransferase: 132731723, 132746404.
  L-Serine <=> Hydroxypyruvate. L-Serine + Glyoxylate <=> Hydroxypyruvate + Glycine (R00588, EC 2.6.1.45). Catalysed by alanine-glyoxylate transaminase / serine-glyoxylate transaminase / serine-pyruvate transaminase: 132748887.
  Hydroxypyruvate <=> D-Glycerate. D-Glycerate + NAD+ <=> Hydroxypyruvate + NADH + H+ (R01388, EC 1.1.1.81). Catalysed by glyoxylate/hydroxypyruvate reductase: 132724036, 132724105, 132733721, 132742254, 132742255, 132742256.
  D-Glycerate <=> 2-Phospho-D-glycerate. D-Glycerate + ATP <=> 2-Phospho-D-glycerate + ADP (R08572, EC 2.7.1.165). Catalysed by glycerate 2-kinase: 132758499.
  2-Phospho-D-glycerate <=> Phosphoenolpyruvate. 2-Phospho-D-glycerate <=> Phosphoenolpyruvate + H2O (R00658, EC 4.2.1.11). Catalysed by enolase 1/2/3: 132726570.
  5-Carboxy-2-pentenoyl-CoA <=> (3S)-3-Hydroxyadipyl-CoA. 5-Carboxy-2-pentenoyl-CoA + H2O <=> (3S)-3-Hydroxyadipyl-CoA (R06942, EC 4.2.1.17). Catalysed by enoyl-CoA hydratase: 132719617; enoyl-CoA hydratase / 3-hydroxyacyl-CoA dehydrogenase / 3,2-trans-enoyl-CoA isomerase: 132751977; enoyl-CoA hydratase / long-chain 3-hydroxyacyl-CoA dehydrogenase: 132717855.
  (3S)-3-Hydroxyadipyl-CoA <=> 3-Oxoadipyl-CoA. (3S)-3-Hydroxyadipyl-CoA + NAD+ <=> 3-Oxoadipyl-CoA + NADH + H+ (R06941, EC 1.1.1.35). Catalysed by 3-hydroxyacyl-CoA dehydrogenase: 132747108; enoyl-CoA hydratase / 3-hydroxyacyl-CoA dehydrogenase / 3,2-trans-enoyl-CoA isomerase: 132751977.
  Oxaloacetate <=> L-Aspartate. L-Aspartate + 2-Oxoglutarate <=> Oxaloacetate + L-Glutamate (R00355, EC 2.6.1.1). Catalysed by aspartate aminotransferase, cytoplasmic: 132725025, 132753655; aspartate aminotransferase, mitochondrial: 132743486.
  Pyruvate <=> L-Alanine. L-Alanine + 2-Oxoglutarate <=> Pyruvate + L-Glutamate (R00258, EC 2.6.1.2). Catalysed by alanine transaminase: 132731831, 132760570.
  Formate + Tetrahydrofolate <=> 10-Formyltetrahydrofolate. Tetrahydrofolate + Formate + ATP <=> ADP + Orthophosphate + 10-Formyltetrahydrofolate (R00943, EC 6.3.4.3). Catalysed by methylenetetrahydrofolate dehydrogenase (NADP+) / methenyltetrahydrofolate cyclohydrolase / formyltetrahydrofolate synthetase: 132733858.
  10-Formyltetrahydrofolate <=> 5,10-Methenyltetrahydrofolate. 5,10-Methenyltetrahydrofolate + H2O <=> 10-Formyltetrahydrofolate + H+ (R01655, EC 3.5.4.9). Catalysed by methylenetetrahydrofolate dehydrogenase (NADP+) / methenyltetrahydrofolate cyclohydrolase / formyltetrahydrofolate synthetase: 132733858.
  5,10-Methenyltetrahydrofolate <=> 5,10-Methylenetetrahydrofolate. 5,10-Methylenetetrahydrofolate + NADP+ <=> 5,10-Methenyltetrahydrofolate + NADPH (R01220, EC 1.5.1.5). Catalysed by methylenetetrahydrofolate dehydrogenase (NADP+) / methenyltetrahydrofolate cyclohydrolase / formyltetrahydrofolate synthetase: 132733858.
  (2R)-3-Sulfolactate <=> 3-Sulfopyruvate. (2R)-3-Sulfolactate + NAD+ <=> 3-Sulfopyruvate + NADH + H+ (R07136, EC 1.1.1.37). Catalysed by malate dehydrogenase: 132713368, 132743616; malate dehydrogenase: 132749638.
  3-Oxopropanoate <=> Acetyl-CoA. 3-Oxopropanoate + CoA + NAD+ <=> Acetyl-CoA + CO2 + NADH + H+ (R00705, EC 1.2.1.18, 1.2.1.27). Catalysed by malonate-semialdehyde dehydrogenase (acetylating) / methylmalonate-semialdehyde dehydrogenase: 132731264.
  3-Oxopropanoate <=> Acetyl-CoA. 3-Oxopropanoate + CoA + NADP+ <=> Acetyl-CoA + CO2 + NADPH + H+ (R00706, EC 1.2.1.18). Catalysed by malonate-semialdehyde dehydrogenase (acetylating) / methylmalonate-semialdehyde dehydrogenase: 132731264.
  Glycerone <=> Glycerone phosphate. ATP + Glycerone <=> ADP + Glycerone phosphate (R01011, EC 2.7.1.29). Catalysed by triose/dihydroxyacetone kinase / FAD-AMP lyase (cyclizing): 132740240.
  D-Fructose 6-phosphate <=> D-Fructose 1,6-bisphosphate. ATP + D-Fructose 6-phosphate <=> ADP + D-Fructose 1,6-bisphosphate (R00756, EC 2.7.1.11). Catalysed by 6-phosphofructokinase 1: 132732296.
  (S)-Malate <=> Pyruvate + CO2. (S)-Malate + NADP+ <=> Pyruvate + CO2 + NADPH + H+ (R00216, EC 1.1.1.40). Catalysed by malate dehydrogenase (oxaloacetate-decarboxylating)(NADP+): 132758596, 132759802.
  Sulfate <=> Adenylyl sulfate. ATP + Sulfate <=> Diphosphate + Adenylyl sulfate (R00529, EC 2.7.7.4). Catalysed by 3'-phosphoadenosine 5'-phosphosulfate synthase: 132744184.
  Adenylyl sulfate <=> 3'-Phosphoadenylyl sulfate. ATP + Adenylyl sulfate <=> ADP + 3'-Phosphoadenylyl sulfate (R00509, EC 2.7.1.25). Catalysed by 3'-phosphoadenosine 5'-phosphosulfate synthase: 132744184.
  Sulfite <=> Hydrogen sulfide. Hydrogen sulfide + 3 NADP+ + 3 H2O <=> Sulfite + 3 NADPH + 3 H+ (R00858, EC 1.8.1.2). Catalysed by sulfite reductase (NADPH) flavoprotein alpha-component: 132749106.
  Acetaldehyde <=> Acetate. Acetaldehyde + NAD+ + H2O <=> Acetate + NADH + H+ (R00710, EC 1.2.1.3). Catalysed by aldehyde dehydrogenase (NAD+): 132721204, 132730707, 132737429, 132744781; aldehyde dehydrogenase family 9 member A1: 132752550; aldehyde dehydrogenase family 7 member A1: 132737852.
  Acetaldehyde <=> Acetate. Acetaldehyde + NADP+ + H2O <=> Acetate + NADPH + H+ (R00711, EC 1.2.1.5). Catalysed by aldehyde dehydrogenase (NAD(P)+): 132717047.
  Glycolate <=> Glyoxylate. Glycolate + NADP+ <=> Glyoxylate + NADPH + H+ (R00465, EC 1.1.1.79). Catalysed by glyoxylate/hydroxypyruvate reductase: 132724036, 132724105, 132733721, 132742254, 132742255, 132742256.
  Succinate <=> Succinyl-CoA. ITP + Succinate + CoA <=> IDP + Orthophosphate + Succinyl-CoA (R00727, EC 6.2.1.4). Catalysed by succinyl-CoA synthetase alpha subunit: 132739081; succinyl-CoA synthetase beta subunit: 132720780, 132729250, 132735682.
  Fumarate + Acetoacetate <=> 4-Fumarylacetoacetate. Acetoacetate + Fumarate <=> 4-Fumarylacetoacetate + H2O (R01364, EC 3.7.1.2). Catalysed by fumarylacetoacetase: 132725829, 132755848.
  Pyruvate <=> Phosphoenolpyruvate. ATP + Pyruvate <=> ADP + Phosphoenolpyruvate (R00200, EC 2.7.1.40). Catalysed by pyruvate kinase: 132756541.
  Phosphoenolpyruvate <=> 3-Phosphonopyruvate (R00661, EC 5.4.2.9). Catalysed by phosphoenolpyruvate phosphomutase: 132747811.
  3-Phosphonopyruvate <=> Phosphonoacetaldehyde. 3-Phosphonopyruvate <=> Phosphonoacetaldehyde + CO2 (R04053, EC 4.1.1.82). Catalysed by phosphonopyruvate decarboxylase: 132722180.
  Pyruvate <=> Acetyl-CoA. Pyruvate + CoA + NAD+ <=> Acetyl-CoA + CO2 + NADH + H+ (R00209, EC 1.2.1.104). Catalysed by pyruvate dehydrogenase E1 component subunit alpha: 132722062; pyruvate dehydrogenase E1 component subunit beta: 132726522, 132726524; dihydrolipoyl dehydrogenase: 132745245.
  Succinate semialdehyde <=> Succinate. Succinate semialdehyde + NAD+ + H2O <=> Succinate + NADH + H+ (R00713, EC 1.2.1.24). Catalysed by succinate-semialdehyde dehydrogenase: 132740113.
  Oxaloacetate <=> Phosphoenolpyruvate. GTP + Oxaloacetate <=> GDP + Phosphoenolpyruvate + CO2 (R00431, EC 4.1.1.32). Catalysed by phosphoenolpyruvate carboxykinase (GTP): 132723196, 132749828, 132752817.
  Oxaloacetate <=> Phosphoenolpyruvate. ITP + Oxaloacetate <=> IDP + Phosphoenolpyruvate + CO2 (R00726, EC 4.1.1.32). Catalysed by phosphoenolpyruvate carboxykinase (GTP): 132723196, 132749828, 132752817.
  L-Glutamate <=> L-Glutamine. 2 L-Glutamate + NAD+ <=> L-Glutamine + 2-Oxoglutarate + NADH + H+ (R00093, EC 1.4.1.14). Catalysed by glutamate synthase (NADH): 132756035.
  L-Glutamate <=> 2-Oxoglutarate. L-Glutamate + NAD+ + H2O <=> 2-Oxoglutarate + Ammonia + NADH + H+ (R00243, EC 1.4.1.3). Catalysed by glutamate dehydrogenase (NAD(P)+): 132719169.
  2-Oxoglutarate <=> Succinyl-CoA. 2-Oxoglutarate + CoA + NAD+ <=> Succinyl-CoA + CO2 + NADH + H+ (R08549, EC 1.2.1.105). Catalysed by 2-oxoglutarate dehydrogenase E1 component: 132720206; dihydrolipoyl dehydrogenase: 132745245; 2-oxoglutarate dehydrogenase E2 component (dihydrolipoamide succinyltransferase): 132716158.
  L-Glutamate <=> 4-Aminobutanoate. L-Glutamate <=> 4-Aminobutanoate + CO2 (R00261, EC 4.1.1.15). Catalysed by glutamate decarboxylase: 132734267, 132758223.
  4-Aminobutanoate <=> Succinate semialdehyde. 4-Aminobutanoate + 2-Oxoglutarate <=> Succinate semialdehyde + L-Glutamate (R01648, EC 2.6.1.19). Catalysed by 4-aminobutyrate aminotransferase / (S)-3-amino-2-methylpropionate transaminase: 132729666, 132729667.
  L-Glutamate <=> L-Glutamyl-tRNA(Glu). tRNA(Glu) + L-Glutamate + ATP <=> L-Glutamyl-tRNA(Glu) + Diphosphate + AMP (R05578, EC 6.1.1.17). Catalysed by glutamyl-tRNA synthetase: 132728682, 132747554; bifunctional glutamyl/prolyl-tRNA synthetase: 132736485.
  5-Aminolevulinate <=> Porphobilinogen. 2 5-Aminolevulinate <=> Porphobilinogen + 2 H2O (R00036, EC 4.2.1.24). Catalysed by porphobilinogen synthase: 132741573.
  Porphobilinogen <=> Hydroxymethylbilane. 4 Porphobilinogen + H2O <=> Hydroxymethylbilane + 4 Ammonia (R00084, EC 2.5.1.61). Catalysed by hydroxymethylbilane synthase: 132718986.
  Hydroxymethylbilane <=> Uroporphyrinogen III. Hydroxymethylbilane <=> Uroporphyrinogen III + H2O (R03165, EC 4.2.1.75). Catalysed by uroporphyrinogen-III synthase: 132745595.
  Isocitrate <=> 2-Oxoglutarate. Isocitrate + NAD+ <=> 2-Oxoglutarate + CO2 + NADH + H+ (R00709, EC 1.1.1.41). Catalysed by isocitrate dehydrogenase (NAD+): 132729836, 132738236, 132760652.
  3-Phospho-D-glycerate <=> 3-Phosphonooxypyruvate. 3-Phospho-D-glycerate + NAD+ <=> 3-Phosphonooxypyruvate + NADH + H+ (R01513, EC 1.1.1.95). Catalysed by D-3-phosphoglycerate dehydrogenase / 2-oxoglutarate reductase: 132724981.
  D-Ribose 5-phosphate <=> 5-Phospho-alpha-D-ribose 1-diphosphate. ATP + D-Ribose 5-phosphate <=> AMP + 5-Phospho-alpha-D-ribose 1-diphosphate (R01049, EC 2.7.6.1). Catalysed by ribose-phosphate pyrophosphokinase: 132717251.
  L-Pipecolate <=> (S)-2,3,4,5-Tetrahydropyridine-2-carboxylate. L-Pipecolate + Oxygen <=> (S)-2,3,4,5-Tetrahydropyridine-2-carboxylate + Hydrogen peroxide (R02204, EC 1.5.3.7). Catalysed by sarcosine oxidase / L-pipecolate oxidase: 132751580, 132751587.
  L-2-Aminoadipate 6-semialdehyde <=> L-2-Aminoadipate. L-2-Aminoadipate 6-semialdehyde + NAD+ + H2O <=> L-2-Aminoadipate + NADH + H+ (R03102, EC 1.2.1.31). Catalysed by aldehyde dehydrogenase family 7 member A1: 132737852.
  L-2-Aminoadipate 6-semialdehyde <=> L-2-Aminoadipate. L-2-Aminoadipate 6-semialdehyde + NADP+ + H2O <=> L-2-Aminoadipate + NADPH + H+ (R03103, EC 1.2.1.31). Catalysed by aldehyde dehydrogenase family 7 member A1: 132737852.
  Hydrogen sulfide + O-Acetyl-L-serine <=> Acetate + L-Cysteine. O-Acetyl-L-serine + Hydrogen sulfide <=> L-Cysteine + Acetate (R00897, EC 2.5.1.47). Catalysed by cysteine synthase: 132737677.
  L-Serine <=> 5,10-Methylenetetrahydromethanopterin. L-Serine + 5,6,7,8-Tetrahydromethanopterin <=> 5,10-Methylenetetrahydromethanopterin + Glycine + H2O (R09099, EC 2.1.2.1). Catalysed by glycine hydroxymethyltransferase: 132731723, 132746404.
  2-Phospho-D-glycerate <=> 3-Phospho-D-glycerate (R01518, EC 5.4.2.11). Catalysed by 2,3-bisphosphoglycerate-dependent phosphoglycerate mutase: 132733985, 132758462.
  alpha-D-Glucose 6-phosphate <=> beta-D-Fructose 6-phosphate (R02740, EC 5.3.1.9). Catalysed by glucose-6-phosphate isomerase: 132750950.
  Homogentisate <=> 4-Maleylacetoacetate. Homogentisate + Oxygen <=> 4-Maleylacetoacetate (R02519, EC 1.13.11.5). Catalysed by homogentisate 1,2-dioxygenase: 132723229.
  4-Maleylacetoacetate <=> 4-Fumarylacetoacetate (R03181, EC 5.2.1.2). Catalysed by maleylacetoacetate isomerase: 132744534, 132757963.
  3-Fumarylpyruvate <=> Fumarate + Pyruvate. 3-Fumarylpyruvate + H2O <=> Fumarate + Pyruvate (R01085, EC 3.7.1.5). Catalysed by acylpyruvate hydrolase: 132714560, 132741331.
  S-(Hydroxymethyl)glutathione <=> S-Formylglutathione. S-(Hydroxymethyl)glutathione + NAD+ <=> S-Formylglutathione + NADH + H+ (R06983, EC 1.1.1.284). Catalysed by S-(hydroxymethyl)glutathione dehydrogenase / alcohol dehydrogenase: 132752045, 132752046, 132752048, 132752050.
  S-Formylglutathione <=> Formate. S-Formylglutathione + H2O <=> Formate + Glutathione (R00527, EC 3.1.2.12). Catalysed by S-formylglutathione hydrolase: 132741013.
  5-Methyltetrahydrofolate <=> 5,10-Methylenetetrahydrofolate. 5-Methyltetrahydrofolate + NADP+ <=> 5,10-Methylenetetrahydrofolate + NADPH + H+ (R01224, EC 1.5.1.53). Catalysed by methylenetetrahydrofolate reductase (NADPH): 132735169.
  D-Gluconic acid <=> 6-Phospho-D-gluconate. ATP + D-Gluconic acid <=> ADP + 6-Phospho-D-gluconate (R01737, EC 2.7.1.12). Catalysed by gluconokinase: 132754763.
  Xanthine <=> Urate. Xanthine + NAD+ + H2O <=> Urate + NADH + H+ (R02103, EC 1.17.1.4). Catalysed by xanthine dehydrogenase/oxidase: 132715800, 132717420, 132730649, 132740917, 132741753, 132752622, 132752826, 132756187, 132758938, 132759647.
  Urate <=> 5-Hydroxyisourate. Urate + Oxygen + H2O <=> 5-Hydroxyisourate + Hydrogen peroxide (R02106, EC 1.7.3.3). Catalysed by urate oxidase: 132730075, 132734451.
  5-Hydroxyisourate <=> 5-Hydroxy-2-oxo-4-ureido-2,5-dihydro-1H-imidazole-5-carboxylate. 5-Hydroxyisourate + H2O <=> 5-Hydroxy-2-oxo-4-ureido-2,5-dihydro-1H-imidazole-5-carboxylate (R06601, EC 3.5.2.17). Catalysed by 5-hydroxyisourate hydrolase: 132737254.
  Allantoate <=> (S)-Ureidoglycolate + Urea. Allantoate + H2O <=> (S)-Ureidoglycolate + Urea (R02422, EC 3.5.3.4). Catalysed by allantoicase: 132725722.
  Urea <=> HCO3- + Ammonia. Urea + 2 H2O <=> HCO3- + 2 Ammonia (R13420, EC 3.5.1.5). Catalysed by urease: 132732353.
  Ammonia <=> L-Glutamine. ATP + L-Glutamate + Ammonia <=> ADP + Orthophosphate + L-Glutamine (R00253, EC 6.3.1.2). Catalysed by glutamine synthetase: 132749784, 132757459, 132757460.
  1,3,7-Trimethyluric acid <=> 3,6,8-Trimethylallantoin. 1,3,7-Trimethyluric acid + Oxygen + 2 H2O <=> 3,6,8-Trimethylallantoin + CO2 + Hydrogen peroxide (R07981, EC 1.7.3.3). Catalysed by urate oxidase: 132730075, 132734451.
  Acrylic acid <=> Acrylamide. Acrylic acid + Ammonia <=> Acrylamide + H2O (R05551, EC 3.5.1.4). Catalysed by amidase: 132738327, 132738391.
  3'-Phosphoadenylyl sulfate <=> Adenylyl sulfate. 3'-Phosphoadenylyl sulfate + H2O <=> Adenylyl sulfate + Orthophosphate (R00508, EC 3.1.3.7). Catalysed by 3'(2'), 5'-bisphosphate nucleotidase: 132733135, 132734878; Golgi-resident PAP phosphatase: 132730346.
  Sulfite <=> Sulfate. Sulfite + Oxygen + H2O <=> Sulfate + Hydrogen peroxide (R00533, EC 1.8.3.1). Catalysed by sulfite oxidase: 132713341.
  Hydrogen sulfide <=> S-Sulfanylglutathione. Hydrogen sulfide + Glutathione + Quinone <=> S-Sulfanylglutathione + Hydroquinone (R11929, EC 1.8.5.8). Catalysed by eukaryotic sulfide quinone oxidoreductase: 132739261, 132739262, 132739263, 132753824.
  S-Sulfanylglutathione <=> Sulfite. S-Sulfanylglutathione + Oxygen + H2O <=> Glutathione + Sulfite (R08678, EC 1.13.11.18). Catalysed by sulfur dioxygenase: 132751191.
  Methanethiol <=> Hydrogen sulfide. Methanethiol + Oxygen + H2O <=> Hydrogen sulfide + Formaldehyde + Hydrogen peroxide (R01851, EC 1.8.3.4). Catalysed by methanethiol oxidase: 132743805.
  Thiosulfate <=> Sulfite. Thiosulfate + Cyanide ion <=> Sulfite + Thiocyanate (R01931, EC 2.8.1.1). Catalysed by thiosulfate/3-mercaptopyruvate sulfurtransferase: 132718655, 132719822, 132731178, 132731188, 132731199, 132737931, 132740104, 132748192.
  D-Glucose 1-phosphate <=> UDP-glucose. UTP + D-Glucose 1-phosphate <=> Diphosphate + UDP-glucose (R00289, EC 2.7.7.9). Catalysed by UTP--glucose-1-phosphate uridylyltransferase: 132729321.
  UDP-glucose <=> UDP-glucuronate. UDP-glucose + H2O + 2 NAD+ <=> UDP-glucuronate + 2 NADH + 2 H+ (R00286, EC 1.1.1.22). Catalysed by UDPglucose 6-dehydrogenase: 132743857.
  O-Phospho-L-serine <=> L-Serine. O-Phospho-L-serine + H2O <=> L-Serine + Orthophosphate (R00582, EC 3.1.3.3). Catalysed by phosphoserine phosphatase: 132748628.
  Ethanol <=> Acetaldehyde. Ethanol + NADP+ <=> Acetaldehyde + NADPH + H+ (R00746, EC 1.1.1.2). Catalysed by alcohol dehydrogenase (NADP+): 132735922.
  Ethanol <=> Acetaldehyde. Ethanol + NAD+ <=> Acetaldehyde + NADH + H+ (R00754, EC 1.1.1.1). Catalysed by S-(hydroxymethyl)glutathione dehydrogenase / alcohol dehydrogenase: 132752045, 132752046, 132752048, 132752050.
  D-Fructose <=> D-Fructose 1-phosphate. ATP + D-Fructose <=> ADP + D-Fructose 1-phosphate (R00866, EC 2.7.1.3). Catalysed by ketohexokinase: 132728814, 132747181.
  D-Fructose 1-phosphate <=> Glycerone phosphate. D-Fructose 1-phosphate <=> Glycerone phosphate + D-Glyceraldehyde (R02568, EC 4.1.2.13). Catalysed by fructose-bisphosphate aldolase, class I: 132720082, 132727738, 132727740, 132733342.
  alpha-D-Glucose <=> beta-D-Glucose (R01602, EC 5.1.3.3). Catalysed by aldose 1-epimerase: 132718609, 132718612, 132734059, 132741457, 132741459, 132747392.
  D-Glucono-1,5-lactone <=> D-Gluconic acid. D-Glucono-1,5-lactone + H2O <=> D-Gluconic acid (R01519, EC 3.1.1.17). Catalysed by gluconolactonase: 132725306, 132725312, 132725959.
  beta-D-Glucose <=> beta-D-Glucose 6-phosphate. ATP + beta-D-Glucose <=> ADP + beta-D-Glucose 6-phosphate (R01600, EC 2.7.1.1). Catalysed by hexokinase: 132716372, 132735013, 132759674.
  beta-D-Glucose <=> beta-D-Glucose 6-phosphate. beta-D-Glucose + ADP <=> beta-D-Glucose 6-phosphate + AMP (R09086, EC 2.7.1.147). Catalysed by ADP-dependent glucokinase: 132714239, 132754997.
  alpha-D-Glucose <=> alpha-D-Glucose 6-phosphate. ATP + alpha-D-Glucose <=> ADP + alpha-D-Glucose 6-phosphate (R01786, EC 2.7.1.1). Catalysed by hexokinase: 132716372, 132735013, 132759674.
  alpha-D-Glucose <=> alpha-D-Glucose 6-phosphate. alpha-D-Glucose + ADP <=> alpha-D-Glucose 6-phosphate + AMP (R09085, EC 2.7.1.147). Catalysed by ADP-dependent glucokinase: 132714239, 132754997.
  D-Glucose 1-phosphate <=> alpha-D-Glucose 6-phosphate (R00959, EC 5.4.2.2). Catalysed by phosphoglucomutase: 132758575; phosphoglucomutase / phosphopentomutase: 132729615, 132744740.
  Butanoyl-CoA <=> Crotonoyl-CoA. Butanoyl-CoA + FAD <=> FADH2 + Crotonoyl-CoA (R01175, EC 1.3.8.1). Catalysed by butyryl-CoA dehydrogenase: 132715791.
  myo-Inositol <=> 2,4,6/3,5-Pentahydroxycyclohexanone. myo-Inositol + NAD+ <=> 2,4,6/3,5-Pentahydroxycyclohexanone + NADH + H+ (R01183, EC 1.1.1.18). Catalysed by myo-inositol 2-dehydrogenase / D-chiro-inositol 1-dehydrogenase: 132754717.
  Benzoyl phosphate <=> Benzoate. Benzoyl phosphate + H2O <=> Benzoate + Orthophosphate (R01421, EC 3.6.1.7). Catalysed by acylphosphatase: 132718488, 132745348.
  Pyridoxamine <=> Pyridoxal. Pyridoxamine + H2O + Oxygen <=> Pyridoxal + Ammonia + Hydrogen peroxide (R01710, EC 1.4.3.5). Catalysed by pyridoxamine 5'-phosphate oxidase: 132727281.
  Pyridoxine <=> Pyridoxal. Pyridoxine + Oxygen <=> Pyridoxal + Hydrogen peroxide (R01711, EC 1.4.3.5). Catalysed by pyridoxamine 5'-phosphate oxidase: 132727281.
  L-Threonine <=> Glycine. L-Threonine <=> Glycine + Acetaldehyde (R00751, EC 4.1.2.48). Catalysed by threonine aldolase: 132743742.
  L-Rhamnonate <=> 2-Dehydro-3-deoxy-L-rhamnonate. L-Rhamnonate <=> 2-Dehydro-3-deoxy-L-rhamnonate + H2O (R03774, EC 4.2.1.90). Catalysed by L-rhamnonate dehydratase: 132734825.
  epsilon-Caprolactone <=> 6-Hydroxyhexanoic acid. epsilon-Caprolactone + H2O <=> 6-Hydroxyhexanoic acid (R03751, EC 3.1.1.17). Catalysed by gluconolactonase: 132725306, 132725312, 132725959.
  6-Hydroxyhexanoic acid <=> Adipate semialdehyde. 6-Hydroxyhexanoic acid + NADP+ <=> Adipate semialdehyde + NADPH + H+ (R05231, EC 1.1.1.2). Catalysed by alcohol dehydrogenase (NADP+): 132735922.
  meso-2,6-Diaminoheptanedioate <=> L-Lysine. meso-2,6-Diaminoheptanedioate <=> L-Lysine + CO2 (R00451, EC 4.1.1.20). Catalysed by diaminopimelate decarboxylase: 132725567.
  3-Hydroxy-3-(4-methylpent-3-en-1-yl)glutaryl-CoA <=> 7-Methyl-3-oxo-6-octenoyl-CoA. 3-Hydroxy-3-(4-methylpent-3-en-1-yl)glutaryl-CoA <=> 7-Methyl-3-oxo-6-octenoyl-CoA + Acetate (R08090, EC 4.1.3.4). Catalysed by hydroxymethylglutaryl-CoA lyase: 132724793, 132749767.
  3-Hydroxy-5-methylhex-4-enoyl-CoA <=> 5-Methyl-3-oxo-4-hexenoyl-CoA. 3-Hydroxy-5-methylhex-4-enoyl-CoA + NAD+ <=> 5-Methyl-3-oxo-4-hexenoyl-CoA + NADH + H+ (R08094, EC 1.1.1.35). Catalysed by 3-hydroxyacyl-CoA dehydrogenase: 132747108.
  O-Phospho-L-serine <=> 3-Phosphonooxypyruvate. O-Phospho-L-serine + 2-Oxoglutarate <=> 3-Phosphonooxypyruvate + L-Glutamate (R04173, EC 2.6.1.52). Catalysed by phosphoserine aminotransferase: 132738973.
  Chloroacetaldehyde <=> Chloroacetic acid. Chloroacetaldehyde + NAD+ + H2O <=> Chloroacetic acid + NADH + H+ (R05286, EC 1.2.1.3). Catalysed by aldehyde dehydrogenase (NAD+): 132721204, 132730707, 132737429, 132744781.
  trans-3-Chloro-2-propene-1-ol <=> trans-3-Chloroallyl aldehyde. trans-3-Chloro-2-propene-1-ol + NAD+ <=> trans-3-Chloroallyl aldehyde + NADH + H+ (R05233, EC 1.1.1.1). Catalysed by S-(hydroxymethyl)glutathione dehydrogenase / alcohol dehydrogenase: 132752045, 132752046, 132752048, 132752050.
  trans-3-Chloroallyl aldehyde <=> trans-3-Chloroacrylic acid. trans-3-Chloroallyl aldehyde + H2O <=> trans-3-Chloroacrylic acid + 2 H+ (R05237, EC 1.2.1.3). Catalysed by aldehyde dehydrogenase (NAD+): 132721204, 132730707, 132737429, 132744781.
  cis-3-Chloro-2-propene-1-ol <=> cis-3-Chloroallyl aldehyde. cis-3-Chloro-2-propene-1-ol + NAD+ <=> cis-3-Chloroallyl aldehyde + NADH + H+ (R05234, EC 1.1.1.1). Catalysed by S-(hydroxymethyl)glutathione dehydrogenase / alcohol dehydrogenase: 132752045, 132752046, 132752048, 132752050.
  cis-3-Chloroallyl aldehyde <=> cis-3-Chloroacrylic acid. cis-3-Chloroallyl aldehyde + H2O <=> cis-3-Chloroacrylic acid + 2 H+ (R05238, EC 1.2.1.3). Catalysed by aldehyde dehydrogenase (NAD+): 132721204, 132730707, 132737429, 132744781.
  Phenylacetaldehyde <=> Phenylacetic acid. Phenylacetaldehyde + NAD+ + H2O <=> Phenylacetic acid + NADH + H+ (R02536, EC 1.2.1.5). Catalysed by aldehyde dehydrogenase (NAD(P)+): 132717047.
  Phenylacetaldehyde <=> Phenylacetic acid. Phenylacetaldehyde + NADP+ + H2O <=> Phenylacetic acid + NADPH + H+ (R02537, EC 1.2.1.5). Catalysed by aldehyde dehydrogenase (NAD(P)+): 132717047.
  1-Hydroxymethylnaphthalene <=> 1-Naphthaldehyde. 1-Hydroxymethylnaphthalene + NAD+ <=> 1-Naphthaldehyde + NADH + H+ (R06917, EC 1.1.1.1). Catalysed by S-(hydroxymethyl)glutathione dehydrogenase / alcohol dehydrogenase: 132752045, 132752046, 132752048, 132752050.
  (2-Naphthyl)methanol <=> 2-Naphthaldehyde. (2-Naphthyl)methanol + NAD+ <=> 2-Naphthaldehyde + NADH + H+ (R06927, EC 1.1.1.1). Catalysed by S-(hydroxymethyl)glutathione dehydrogenase / alcohol dehydrogenase: 132752045, 132752046, 132752048, 132752050.
  2-Phenylacetamide <=> Phenylacetic acid. 2-Phenylacetamide + H2O <=> Phenylacetic acid + Ammonia (R02540, EC 3.5.1.4). Catalysed by amidase: 132738327, 132738391.
  Benzamide <=> Benzoate. Benzamide + H2O <=> Benzoate + Ammonia (R05590, EC 3.5.1.4). Catalysed by amidase: 132738327, 132738391.
  Citronellyl-CoA <=> Geranoyl-CoA. Citronellyl-CoA + Acceptor <=> Geranoyl-CoA + Reduced acceptor (R08089, EC 1.3.99.-). Catalysed by citronellyl-CoA dehydrogenase: 132758798.
  L-Fucose <=> L-Fucono-1,5-lactone. L-Fucose + NAD+ <=> L-Fucono-1,5-lactone + NADH + H+ (R08926, EC 1.1.1.122). Catalysed by D-threo-aldose 1-dehydrogenase: 132756522.
  L-Fuconate <=> 2-Dehydro-3-deoxy-L-fuconate. L-Fuconate <=> 2-Dehydro-3-deoxy-L-fuconate + H2O (R03688, EC 4.2.1.68). Catalysed by L-fuconate dehydratase: 132713031.
  1D-chiro-Inositol <=> 1-Keto-D-chiro-inositol. 1D-chiro-Inositol + NAD+ <=> 1-Keto-D-chiro-inositol + NADH + H+ (R09951, EC 1.1.1.369). Catalysed by myo-inositol 2-dehydrogenase / D-chiro-inositol 1-dehydrogenase: 132754717.

Other genes on the map:
  132728155: alpha-methylacyl-CoA racemase-like [K01796; EC 5.1.99.4]
  132748970: alpha-methylacyl-CoA racemase-like [K01796; EC 5.1.99.4]
  132717834: fucose mutarotase-like isoform X1 [K02431; EC 5.1.3.29]
  132735407: pyruvate dehydrogenase protein X component-like [K13997]

Modules complete in this genome:
  Pentose phosphate pathway (Pentose phosphate cycle) (M00004)
  Pentose phosphate pathway, oxidative phase, glucose-6P => ribulose-5P (M00006)
  Pentose phosphate pathway, non-oxidative phase, fructose-6P => ribose-5P (M00007)
